A KEGG organism pathway
Organism: Shewanella sp. Pdp11 (Prokaryotes > Bacteria > other Gammaproteobacteria > Shewanella)
Genes are placed on KEGG's reference pathway by orthology. The organism may not use every step.
Only part of this genome's gene assignments is listed here.

Reactions
* L-Aspartate => 4-Phospho-L-aspartate. ATP + L-Aspartate <=> ADP + 4-Phospho-L-aspartate (R00480, EC 2.7.2.4). Catalysed by bifunctional aspartokinase / homoserine dehydrogenase 1: thrA (AYJ58_17925).
* (2S,4S)-4-Hydroxy-2,3,4,5-tetrahydrodipicolinate => 2,3,4,5-Tetrahydrodipicolinate. 2,3,4,5-Tetrahydrodipicolinate + NAD+ + H2O <=> (2S,4S)-4-Hydroxy-2,3,4,5-tetrahydrodipicolinate + NADH + H+ (R04198, EC 1.17.1.8). Catalysed by 4-hydroxy-tetrahydrodipicolinate reductase: AYJ58_19420.
* (2S,4S)-4-Hydroxy-2,3,4,5-tetrahydrodipicolinate => 2,3,4,5-Tetrahydrodipicolinate. 2,3,4,5-Tetrahydrodipicolinate + NADP+ + H2O <=> (2S,4S)-4-Hydroxy-2,3,4,5-tetrahydrodipicolinate + NADPH + H+ (R04199, EC 1.17.1.8). Catalysed by 4-hydroxy-tetrahydrodipicolinate reductase: AYJ58_19420.

Name of this pathway: Monobactam biosynthesis - Shewanella sp. Pdp11
KEGG pathway shep00261
Class: Metabolism > Biosynthesis of other secondary metabolites
